Cell wall biosynthesis in Prevotella veroralis DSM 19559
Subsystem of AGORA 1.03 Prevotella veroralis DSM 19559, a genome-scale metabolic model of Prevotella veroralis DSM 19559. It holds 32 reactions and 16 genes.

reaction | equation | compartment | EC | gene rule | PMID
CDPEAS: R07384 | CMP + 2 proton + Plasmenylethanolamine <-> 1-Alkenyl-2-acylglycerol + CDP-ethanolamine(1-) | cytosol | - | g.29670.CDS.1329 | -
ETHAAL: Ethanolamine ammonia-lyase | Ethanolamine -> acetaldehyde + Ammonium | cytosol | 4.3.1.7 | g.29670.CDS.843 | -
G1PACT: glucosamine-1-phosphate N-acetyltransferase | Acetyl-CoA + D-Glucosamine 1-phosphate -> N-Acetyl-D-glucosamine 1-phosphate + Coenzyme A + proton | cytosol | 2.3.1.157, 2.3.1.4 | unknown gene | -
GLNSP1: glutamine synthetase (uaaAgld) | ATP + Ammonium + Undecaprenyl-diphospho-N-acetylmuramoyl-(N-acetylglucosamine)-L-alanyl-D-glutamyl-L-lysyl-D-alanyl-D-alanine -> ADP + proton + hydrogenphosphate + Undecaprenyl-diphospho-N-acetylmuramoyl-(N-acetylglucosamine)-L-alanyl-D-glutaminyl-L-lysyl-D-alanyl-D-alanine | cytosol | 6.3.1.2 | g.29670.CDS.93 | -
PGAMT: phosphoglucosamine mutase | D-Glucosamine 1-phosphate <-> D-Glucosamine 6-phosphate | cytosol | 5.4.2.10 | 1122993.3.peg.649 | -
SGAT: Stearoyl-glycerol-3-phosphate O-acyltransferase | Glycerol 3-phosphate + Stearoyl-CoA (n-C18:0CoA) -> 1-octadecanoyl-sn-glycerol 3-phosphate + Coenzyme A | cytosol | - | unknown gene | -
TDPDRE: DTDP-4-Dehydrorhamnose 3, 5-Epimerase | dTDP-4-dehydro-6-deoxy-alpha-D-glucose(2-) -> dTDP-4-dehydro-6-deoxy-L-mannose(2-) | cytosol | 5.1.3.13 | g.29670.CDS.2093 | -
TECA5S140: myristoyl-lipoteichoic acid synthesis (n=24), linked, N-acetylglucosamine substituted | Myristoyllipoteichoic acid (n=24), linked, unsubstituted + 24 UDP-N-acetyl-alpha-D-glucosamine(2-) <-> 24 proton + Myristoyllipoteichoic acid (n=24), linked, N-acetyl-D-glucosamine + 24 UDP | cytosol | - | g.29670.CDS.1277 | -
TECA5S160: palmitoyl-lipoteichoic acid synthesis (n=24), linked, N-acetylglucosamine substituted | Palmitoyllipoteichoic acid (n=24), linked, unsubstituted + 24 UDP-N-acetyl-alpha-D-glucosamine(2-) <-> 24 proton + Palmitoyllipoteichoic acid (n=24), linked, N-acetyl-D-glucosamine + 24 UDP | cytosol | - | g.29670.CDS.1277 | -
TECA5S180: stearoyl-lipoteichoic acid synthesis (n=24), linked, N-acetylglucosamine substituted | Stearoyllipoteichoic acid (n=24), linked, unsubstituted + 24 UDP-N-acetyl-alpha-D-glucosamine(2-) <-> 24 proton + Stearoyllipoteichoic acid (n=24), linked, N-acetyl-D-glucosamine + 24 UDP | cytosol | - | g.29670.CDS.1277 | -
TECA5SAI15: anteisopentadecanoyl-lipoteichoic acid synthesis (n=24), linked, N-acetylglucosamine substituted | Anteisopentadecanoyllipoteichoic acid (n=24), linked, unsubstituted + 24 UDP-N-acetyl-alpha-D-glucosamine(2-) <-> Anteisopentadecanoyllipoteichoic acid (n=24), linked, N-acetyl-D-glucosamine + 24 proton + 24 UDP | cytosol | - | g.29670.CDS.1277 | -
TECA5SAI17: anteisoheptadecanoyl-lipoteichoic acid synthesis (n=24), linked, N-acetylglucosamine substituted | Anteisoheptadecanoyllipoteichoic acid (n=24), linked, unsubstituted + 24 UDP-N-acetyl-alpha-D-glucosamine(2-) <-> Anteisoheptadecanoyllipoteichoic acid (n=24), linked, N-acetyl-D-glucosamine + 24 proton + 24 UDP | cytosol | - | g.29670.CDS.1277 | -
TECA5SI14: isotetradecanoyl-lipoteichoic acid synthesis (n=24), linked, N-acetylglucosamine substituted | Isotetradecanoyllipoteichoic acid (n=24), linked, unsubstituted + 24 UDP-N-acetyl-alpha-D-glucosamine(2-) <-> 24 proton + Isotetradecanoyllipoteichoic acid (n=24), linked, N-acetyl-D-glucosamine + 24 UDP | cytosol | - | g.29670.CDS.1277 | -
TECA5SI15: isopentadecanoyl-lipoteichoic acid synthesis (n=24), linked, N-acetylglucosamine substituted | Isopentadecanoyllipoteichoic acid (n=24), linked, unsubstituted + 24 UDP-N-acetyl-alpha-D-glucosamine(2-) <-> 24 proton + Isopentadecanoyllipoteichoic acid (n=24), linked, N-acetyl-D-glucosamine + 24 UDP | cytosol | - | g.29670.CDS.1277 | -
TECA5SI16: isohexadecanoyl-lipoteichoic acid synthesis (n=24), linked, N-acetylglucosamine substituted | Isohexadecanoyllipoteichoic acid (n=24), linked, unsubstituted + 24 UDP-N-acetyl-alpha-D-glucosamine(2-) <-> 24 proton + Isohexadecanoyllipoteichoic acid (n=24), linked, N-acetyl-D-glucosamine + 24 UDP | cytosol | - | g.29670.CDS.1277 | -
TECA5SI17: isoheptadecanoyl-lipoteichoic acid synthesis (n=24), linked, N-acetylglucosamine substituted | Isoheptadecanoyllipoteichoic acid (n=24), linked, unsubstituted + 24 UDP-N-acetyl-alpha-D-glucosamine(2-) <-> 24 proton + Isoheptadecanoyllipoteichoic acid (n=24), linked, N-acetyl-D-glucosamine + 24 UDP | cytosol | - | g.29670.CDS.1277 | -
UAPGR: UDP-N-acetylenolpyruvoylglucosamine reductase | proton + Nicotinamide adenine dinucleotide phosphate - reduced + UDP-N-acetyl-3-O-(1-carboxyvinyl)-D-glucosamine -> Nicotinamide adenine dinucleotide phosphate + UDP-N-acetylmuramate | cytosol | 1.3.1.98 | g.29670.CDS.1973 | -
UAMAS: UDP-N-acetylmuramoyl-L-alanine synthetase | L-alanine + ATP + UDP-N-acetylmuramate -> ADP + proton + hydrogenphosphate + UDP-N-acetylmuramoyl-L-alanine | cytosol | 6.3.2.8 | g.29670.CDS.1624 | -
UAMAGS: UDP-N-acetylmuramoyl-L-alanyl-D-glutamate synthetase | ATP + D-Glutamate + UDP-N-acetylmuramoyl-L-alanine -> ADP + proton + hydrogenphosphate + UDP-N-acetylmuramoyl-L-alanyl-D-glutamate | cytosol | 6.3.2.9 | g.29670.CDS.1227 | -
UAAGDS: UDP-N-acetylmuramoyl-L-alanyl-D-glutamyl-meso-2,6-diaminopimelate synthetase | meso-2,6-Diaminoheptanedioate + ATP + UDP-N-acetylmuramoyl-L-alanyl-D-glutamate -> ADP + proton + hydrogenphosphate + UDP-N-acetylmuramoyl-L-alanyl-D-gamma-glutamyl-meso-2,6-diaminopimelate | cytosol | 6.3.2.13 | g.29670.CDS.1260 | -
UGMDDS: UDP-N-acetylmuramoyl-L-alanyl-D-glutamyl-meso-2,6-diaminopimeloyl-D-alanyl-D-alanine synthetase | D-Alanyl-D-alanine + ATP + UDP-N-acetylmuramoyl-L-alanyl-D-gamma-glutamyl-meso-2,6-diaminopimelate -> ADP + proton + hydrogenphosphate + UDP-N-acetylmuramoyl-L-alanyl-D-glutamyl-meso-2,6-diaminopimeloyl-D-alanyl-D-alanine | cytosol | 6.3.2.10 | g.29670.CDS.615 or g.29670.CDS.1530 | -
PAPPT3: phospho-N-acetylmuramoyl-pentapeptide-transferase (meso-2,6-diaminopimelate) | Undecaprenyl phosphate + UDP-N-acetylmuramoyl-L-alanyl-D-glutamyl-meso-2,6-diaminopimeloyl-D-alanyl-D-alanine -> Undecaprenyl-diphospho-N-acetylmuramoyl-L-alanyl-D-glutamyl-meso-2,6-diaminopimeloyl-D-alanyl-D-alanine + UMP | cytosol | 2.7.8.13 | g.29670.CDS.1329 | -
UAGPT3: UDP-N-acetylglucosamine-N-acetylmuramyl-(pentapeptide)pyrophosphoryl-undecaprenol N-acetylglucosamine transferase | UDP-N-acetyl-alpha-D-glucosamine(2-) + Undecaprenyl-diphospho-N-acetylmuramoyl-L-alanyl-D-glutamyl-meso-2,6-diaminopimeloyl-D-alanyl-D-alanine -> proton + Undecaprenyl-diphospho-N-acetylmuramoyl-(N-acetylglucosamine)-L-ala-D-glu-meso-2,6-diaminopimeloyl-D-ala-D-ala + UDP | cytosol | 2.4.1.227 | g.29670.CDS.1518 | -
GLNSP3: glutamine synthetase (uaagmda) | ATP + Ammonium + Undecaprenyl-diphospho-N-acetylmuramoyl-(N-acetylglucosamine)-L-ala-D-glu-meso-2,6-diaminopimeloyl-D-ala-D-ala -> ADP + proton + hydrogenphosphate + Undecaprenyl-diphospho-N-acetylmuramoyl-(N-acetylglucosamine)-L-alanyl-D-glutaminyl-meso-2,6-diaminopimeloyl-D-alanyl-D-alanine | cytosol | 6.3.1.2 | g.29670.CDS.93 | -
PEPGLY: Peptidoglycan subunit synthesis | Peptidoglycan polymer (n-1 subunits) + proton + Undecaprenyl-diphospho-N-acetylmuramoyl-(N-acetylglucosamine)-L-ala-D-glu-meso-2,6-diaminopimeloyl-D-ala-D-ala -> Peptidoglycan polymer (n subunits) + carbon dioxide + Undecaprenyl diphosphate | cytosol | - | g.29670.CDS.324 | -
UDCPDP: undecaprenyl-diphosphatase | Water + Undecaprenyl diphosphate -> proton + hydrogenphosphate + Undecaprenyl phosphate | cytosol | - | g.29670.CDS.1538 | -
ACGAMT: UDP-N-acetylglucosamine:undecaprenylphosphate N-acetylglucosamine -1-phosphate transferase | UDP-N-acetyl-alpha-D-glucosamine(2-) + Undecaprenyl phosphate -> UMP + Undecaprenyl diphospho N-acetyl-glucosamine | cytosol | - | g.29670.CDS.1277 | -
PAPPT2: phospho-N-acetylmuramoyl-pentapeptide-transferase (gamma-glutamate) | UDP-N-acetylmuramoyl-L-alanyl-gamma-D-glutamyl-L-lysyl-D-alanyl-D-alanine + Undecaprenyl phosphate -> Undecaprenyl-diphospho-N-acetylmuramoyl-L-alanyl-gamma-D-glutamyl-L-lysyl-D-alanyl-D-alanine + UMP | cytosol | 2.7.8.13 | g.29670.CDS.1329 | -
UAGPT2: UDP-N-acetylglucosamine-N-acetylmuramyl-(pentapeptide)pyrophosphoryl-undecaprenol N-acetylglucosamine transferase | Undecaprenyl-diphospho-N-acetylmuramoyl-L-alanyl-gamma-D-glutamyl-L-lysyl-D-alanyl-D-alanine + UDP-N-acetyl-alpha-D-glucosamine(2-) -> proton + Undecaprenyl-diphospho-N-acetylmuramoyl-(N-acetylglucosamine)-L-alanyl-gamma-D-glutamyl-L-lysyl-D-alanyl-D-alanine + UDP | cytosol | 2.4.1.227 | g.29670.CDS.1518 | -
GLNSP2: glutamine synthetase (uaaGgla) | ATP + Ammonium + Undecaprenyl-diphospho-N-acetylmuramoyl-(N-acetylglucosamine)-L-alanyl-gamma-D-glutamyl-L-lysyl-D-alanyl-D-alanine -> ADP + proton + hydrogenphosphate + Undecaprenyl-diphospho-N-acetylmuramoyl-(N-acetylglucosamine)-L-alanyl-D-isoglutaminyl-L-lysyl-D-alanyl-D-alanine | cytosol | 6.3.1.2, 6.3.5.- | g.29670.CDS.93 | -
UDCPDPS: Undecaprenyl diphosphate synthase | Farnesyl diphosphate + 8 Isopentenyl diphosphate -> 8 Diphosphate + Undecaprenyl diphosphate | cytosol | 2.5.1, 2.5.1.31, 2.5.1. | unknown gene | -
URFGTT | 2-Octaprenyl-6-methoxy-1,4-benzoquinone + S-Adenosyl-L-methionine -> 2-Octaprenyl-3-methyl-6-methoxy-1,4-benzoquinone + S-Adenosyl-L-homocysteine + proton | cytosol | 2.1.1.163, 2.1.1.201 | g.29670.CDS.2372 | -